One subsystem of Path2Models BMID000000140513, a genome-scale metabolic model of Sus scrofa: 103 reactions and 168 genes.
The model assigns no subsystems; reactions are grouped by the KEGG pathway of their KEGG reaction, so a group may be only a fragment of its pathway. Arrows are two-way because the pipeline did not curate directions.

reaction | equation | compartment | EC | gene rule | PMID
ATP:pyruvate 2-O-phosphotransferase | pyruvate + ATP ⇌ H(+) + ADP + phosphoenolpyruvate | intracellular | 2.7.1.40 | PKM or PKLR or NME1 or NME7 or NME4 or NME3 or NME6 or NME5 or NME2 | -
GTP:pyruvate 2-O-phosphotransferase | H(+) + pyruvate + GTP ⇌ H(+) + GDP(2-) + phosphoenolpyruvate | intracellular | 2.7.1.40 | PKM or PKLR or NME1 or NME7 or NME4 or NME3 or NME6 or NME5 or NME2 | -
2'-Deoxyguanosine 5'-diphosphate:oxidized-thioredoxin 2'-oxidoreductase | thioredoxin + GDP(2-) ⇌ thioredoxin disulfide + H2O + dGDP | intracellular | 1.17.4.1 | RRM2B or RRM2 or RRM1 | -
ATP:dGMP phosphotransferase | dGDP + ADP ⇌ ATP + dGMP(2-) | intracellular | 2.7.4.12, 2.7.4.8 | GUK1 | -
2'-Deoxyguanosine 5'-monophosphate phosphohydrolase | H2O + dGMP(2-) ⇌ 2'-deoxyguanosine + phosphate | intracellular | 3.1.3.2, 3.1.3.31, 3.1.3.5, 3.1.3.6, 3.6.1.11 | NT5C2 or NT5E or NT5M or NT5C1A or NT5C1B or NT5C or NT5C3A or DGUOK | -
Deoxyguanosine:orthophosphate ribosyltransferase | guanine + 2-deoxy-alpha-D-ribose 1-phosphate(2-) ⇌ 2'-deoxyguanosine + phosphate | intracellular | 2.4.2.1, 2.4.2.4 | PNP | -
ATP:deoxyguanosine 5'-phosphotransferase | H(+) + dGMP(2-) + ADP ⇌ ATP + 2'-deoxyguanosine | intracellular | 2.7.1.113, 2.7.1.74 | DGUOK or NT5C2 or NT5E or NT5M or NT5C1A or NT5C1B or NT5C or NT5C3A | -
2'-Deoxyguanosine 5'-triphosphate diphosphohydrolase | H2O + dGTP(3-) ⇌ H(+) + diphosphate(3-) + dGMP(2-) | intracellular | 3.5.4.25, 3.6.1.-, 3.6.1.19, 3.6.1.23, 3.6.1.55, 3.6.1.56 | 100739128 | -
5-phosphoribosylamine:diphosphate phospho-alpha-D-ribosyltransferase (glutamate-amidating) | H2O + L-glutamine zwitterion + 5-phosphoribosyl diphosphate ⇌ diphosphate(3-) + 5-phosphonato-D-ribosylaminium(1-) + L-glutamate | intracellular | 2.4.2.14 | PPAT | -
Xanthosine-5'-phosphate:L-glutamine amido-ligase (AMP-forming) | H2O + 5'-xanthylate(2-) + ATP + L-glutamine zwitterion ⇌ 2 H(+) + diphosphate(3-) + GMP(3-) + AMP + L-glutamate | intracellular | 6.3.4.1, 6.3.5.2 | GMPS | -
5'-Phosphoribosylformylglycinamide:L-glutamine amido-ligase (ADP-forming) | H2O + ATP + L-glutamine zwitterion + N(2)-formyl-N(1)-(5-phospho-D-ribosyl)glycinamide(2-) ⇌ H(+) + 2-(Formamido)-N1-(5-prime-phosphoribosyl)acetamidine + ADP + L-glutamate + phosphate | intracellular | 6.3.5.3 | PFAS | -
2-(Formamido)-N1-(5-phosphoribosyl)acetamidine cyclo-ligase (ADP-forming) | H(+) + ATP + 2-(Formamido)-N1-(5-prime-phosphoribosyl)acetamidine ⇌ H(+) + 5-amino-1-(5-phosphonato-D-ribosyl)imidazol-3-ium + ADP + phosphate | intracellular | 6.3.3.1 | GART | -
1-(5-phospho-D-ribosyl)-5-amino-4-imidazolecarboxylate carboxy-lyase | 2 H(+) + 5-amino-1-(5-phosphonato-D-ribosyl)imidazole-4-carboxylate ⇌ CO(2) + 5-amino-1-(5-phosphonato-D-ribosyl)imidazol-3-ium | intracellular | 4.1.1.21 | PAICS | -
2-oxo-4-hydroxy-4-carboxy-5-ureidoimidazoline decarboxylase | H(+) + 5-hydroxy-2-oxo-4-ureido-2,5-dihydro-1H-imidazole-5-carboxylate ⇌ CO(2) + Allantoin | intracellular | 4.1.1.-, 4.1.1.n1 | URAD | -
inosine-5'-phosphate:NADP+ oxidoreductase (aminating) | 2 H(+) + GMP(3-) + NADPH ⇌ IMP(2-) + NH4(+) + NADP(+) | intracellular | 1.6.6.8, 1.7.1.7 | GMPR2 or GMPR | -
IMP:L-aspartate ligase (GDP-forming) | H(+) + IMP(2-) + L-aspartate(1-) + GTP ⇌ 2 H(+) + GDP(2-) + N(6)-(1,2-dicarboxylatoethyl)-AMP(4-) + phosphate | intracellular | 6.3.4.4 | ADSS2 or ADSS1 | -
N6-(1,2-dicarboxyethyl)AMP AMP-lyase (fumarate-forming) | AMP + fumarate(2-) ⇌ N(6)-(1,2-dicarboxylatoethyl)-AMP(4-) | intracellular | 4.3.2.2 | ADSL | -
GDP phosphohydrolase | H2O + GDP(2-) ⇌ H(+) + GMP(3-) + phosphate | intracellular | 3.6.1.42, 3.6.1.5, 3.6.1.6 | ENTPD8 or ENTPD3 or ENTPD1 or ENTPD5 or ENTPD4 or CANT1 or ENTPD6 | -
Xanthosine-5'-phosphate:ammonia ligase (AMP-forming) | 2 H(+) + diphosphate(3-) + GMP(3-) + AMP ⇌ NH4(+) + 5'-xanthylate(2-) + ATP | intracellular | 6.3.4.1, 6.3.5.2 | GMPS | -
AMP aminohydrolase | H(+) + AMP + H2O ⇌ IMP(2-) + NH4(+) | intracellular | 3.5.4.17, 3.5.4.6 | AMPD1 or AMPD3 | -
Inosine 5'-monophosphate phosphohydrolase | inosine + phosphate ⇌ IMP(2-) + H2O | intracellular | 3.1.3.1, 3.1.3.31, 3.1.3.5 | NT5C2 or NT5E or NT5M or NT5C1A or NT5C1B or NT5C or NT5C3A | -
IDP phosphohydrolase | H2O + IDP ⇌ H(+) + IMP(2-) + phosphate | intracellular | 3.1.3.2, 3.1.3.31, 3.6.1.15, 3.6.1.42, 3.6.1.5, 3.6.1.6, 3.6.1.9, 3.6.4.9 | ENTPD8 or ENTPD3 or ENTPD1 or ENTPD5 or ENTPD4 or CANT1 or ENTPD6 or NUDT16 | -
IMP:NAD+ oxidoreductase | H(+) + NADH(2-) + 5'-xanthylate(2-) ⇌ IMP(2-) + H2O + NAD(+) | intracellular | 1.1.1.205 | IMPDH1 or IMPDH2 | -
IMP:diphosphate phospho-D-ribosyltransferase | hypoxanthine + 5-phosphoribosyl diphosphate ⇌ diphosphate(3-) + IMP(2-) | intracellular | 2.4.2.8 | HPRT1 | -
Inosine 5'-triphosphate pyrophosphohydrolase | H2O + ITP(3-) ⇌ H(+) + diphosphate(3-) + IMP(2-) | intracellular | 3.6.1.-, 3.6.1.19, 3.6.1.8 | 100739128 | -
IMP 1,2-hydrolase (decyclizing) | IMP(2-) + H2O ⇌ 5-formamido-1-(5-phospho-D-ribosyl)imidazole-4-carboxamide(2-) | intracellular | 2.1.2.3, 3.5.4.10 | ATIC | -
10-Formyltetrahydrofolate:5'-phosphoribosyl-5-amino-4-imidazolecarboxamide formyltransferase | 10-formyltetrahydrofolate(2-) + 5-amino-1-(5-phospho-D-ribosyl)imidazole-4-carboxamide(2-) ⇌ 5-formamido-1-(5-phospho-D-ribosyl)imidazole-4-carboxamide(2-) + (6S)-5,6,7,8-tetrahydrofolate | intracellular | 2.1.2.3 | ATIC or MTHFD1L or GART or MTHFD1 | -
5-formaminoimidazole-4-carboxamide-1-beta-D-ribofuranosyl 5'-monophosphate synthetase | ATP + 5-amino-1-(5-phospho-D-ribosyl)imidazole-4-carboxamide(2-) + formate ⇌ 5-formamido-1-(5-phospho-D-ribosyl)imidazole-4-carboxamide(2-) + ADP + phosphate | intracellular | 6.3.4.- | ATIC | -
10-Formyltetrahydrofolate:5'-phosphoribosylglycinamide formyltransferase | H(+) + N(2)-formyl-N(1)-(5-phospho-D-ribosyl)glycinamide(2-) + (6S)-5,6,7,8-tetrahydrofolate ⇌ 10-formyltetrahydrofolate(2-) + N(1)-(5-phospho-D-ribosyl)glycinamide(1-) | intracellular | 2.1.2.2 | GART or MTHFD1L or ATIC or MTHFD1 | -
5-Phospho-D-ribosylamine:glycine ligase (ADP-forming) | H(+) + N(1)-(5-phospho-D-ribosyl)glycinamide(1-) + ADP + phosphate ⇌ glycine + ATP + 5-phosphonato-D-ribosylaminium(1-) | intracellular | 6.3.4.13 | GART | -
5'-Inosinate phosphoribohydrolase | hypoxanthine + D-ribose 5-phosphate ⇌ IMP(2-) + H2O | intracellular | 3.2.2.12 | HPRT1 | -
ATP diphosphate-lyase (cyclizing; 3',5'-cyclic-AMP-forming) | ATP ⇌ diphosphate(3-) + 3',5'-cyclic AMP(1-) | intracellular | 4.6.1.1 | ADCY4 or ADCY5 or ADCY10 or ADCY8 or ADCY3 or ADCY2 or ADCY6 or ADCY7 or ADCY8 or ADCY1 or ADCY9 or LOC100737927 or ADCY8 | -
adenosine 3',5'-phosphate 5'-nucleotidohydrolase | H2O + 3',5'-cyclic AMP(1-) ⇌ H(+) + AMP | intracellular | 3.1.4.17, 3.1.4.53 | PDE4B or PDE4D or PDE2A or PDE7B or PDE11A or PDE7A or PDE1A or PDE10A or PDE8A or PDE3B or PDE1B or PDE8B or PDE1C or PDE1B or PDE2A or PDE11A or PDE3A or PDE4A | -
ATP:polynucleotide adenylyltransferase | ATP + A 3'-phosphopolynucleotide ⇌ diphosphate(3-) + A 3'-phosphopolynucleotide | intracellular | 2.7.7.19, 2.7.7.48, 2.7.7.6 | POLR1H or POLR3GL or POLR3D or POLR1H or POLR3A or POLR1E or POLR3H or POLR2L or POLR3C or POLR1B or POLR1F or POLR1A or POLR3G or POLR3K or POLR2J or 100521623 or POLR3E or POLR2K or 100524934 or POLR2G or POLR2C or POLR2E or POLR1D or POLR2H or POLR2A or POLR2F or POLR2D or POLR3F or POLR2B or POLR2I or POLR1C | -
polyribonucleotide:phosphate adenylyltransferase | A 3'-phosphopolynucleotide + phosphate ⇌ A 3'-phosphopolynucleotide + ADP | intracellular | 2.7.7.8 | PNPT1 | -
polyribonucleotide:phosphate guanylyltransferase | A 3'-phosphopolynucleotide + phosphate ⇌ GDP(2-) + A 3'-phosphopolynucleotide | intracellular | 2.7.7.8 | PNPT1 | -
GTP:RNA guanylyltransferase (DNA-directed) | A 3'-phosphopolynucleotide + GTP ⇌ diphosphate(3-) + A 3'-phosphopolynucleotide | intracellular | 2.7.7.48, 2.7.7.6 | POLR1H or POLR3GL or POLR3D or POLR1H or POLR3A or POLR1E or POLR3H or POLR2L or POLR3C or POLR1B or POLR1F or POLR1A or POLR3G or POLR3K or POLR2J or 100521623 or POLR3E or POLR2K or 100524934 or POLR2G or POLR2C or POLR2E or POLR1D or POLR2H or POLR2A or POLR2F or POLR2D or POLR3F or POLR2B or POLR2I or POLR1C | -
Deoxyadenosine 5'-triphosphate:DNA deoxynucleotidyltransferase (DNA-directed) | diphosphate(3-) + DNA ⇌ dATP + DNA | intracellular | 2.7.7.7 | PRIM2 or POLA1 or PRIM1 or POLA2 or POLD2 or 100515619 or POLE3 or POLE4 or POLE2 or POLD1 or POLE or POLD3 or POLD4 or POLG or REV3L or REV3L | -
ATP:dADP phosphotransferase | ATP + dADP ⇌ dATP + ADP | intracellular | 2.7.4.6 | NME1 or NME7 or NME4 or NME3 or NME6 or NME5 or NME2 or PKM or PKLR | -
dATP:pyruvate 2-O-phosphotransferase | pyruvate + dATP ⇌ H(+) + dADP + phosphoenolpyruvate | intracellular | 2.7.1.40 | PKM or PKLR or NME1 or NME7 or NME4 or NME3 or NME6 or NME5 or NME2 | -
2'-Deoxyadenosine 5'-diphosphate:oxidized-thioredoxin 2'-oxidoreductase | thioredoxin + ADP ⇌ thioredoxin disulfide + H2O + dADP | intracellular | 1.17.4.1 | RRM2B or RRM2 or RRM1 | -
ATP:dAMP phosphotransferase | dADP + ADP ⇌ ATP + dAMP | intracellular | 2.7.4.11, 2.7.4.3 | AK7 or AK1 or AK2 or AK4 or AK4 or AK5 | -
2'-Deoxyadenosine 5'-monophosphate phosphohydrolase | H2O + dAMP ⇌ 2'-deoxyadenosine + phosphate | intracellular | 3.1.3.5 | NT5C2 or NT5E or NT5M or NT5C1A or NT5C1B or NT5C or NT5C3A | -
Deoxyadenosine aminohydrolase | H(+) + H2O + 2'-deoxyadenosine ⇌ NH4(+) + 2'-deoxyinosine | intracellular | 3.5.4.17, 3.5.4.4 | ADA | -
Deoxyinosine:orthophosphate ribosyltransferase | hypoxanthine + 2-deoxy-alpha-D-ribose 1-phosphate(2-) ⇌ phosphate + 2'-deoxyinosine | intracellular | 2.4.2.1, 2.4.2.4 | PNP | -
Adenosine aminohydrolase | H(+) + H2O + adenosine ⇌ NH4(+) + inosine | intracellular | 3.5.4.4 | ADA | -
inosine:phosphate alpha-D-ribosyltransferase | hypoxanthine + alpha-D-ribose 1-phosphate(2-) ⇌ inosine + phosphate | intracellular | 2.4.2.1, 2.4.2.15, 2.4.2.44 | PNP | -
Guanine aminohydrolase | H(+) + H2O + guanine ⇌ NH4(+) + 9H-xanthine | intracellular | 3.5.4.3 | GDA | -
Xanthine:oxygen oxidoreductase | hydrogen peroxide + 7,9-dihydro-1H-purine-2,6,8(3H)-trione ⇌ 9H-xanthine + H2O + dioxygen | intracellular | 1.17.3.2 | XDH | -
Hypoxanthine:oxygen oxidoreductase | H2O + hypoxanthine + dioxygen ⇌ 9H-xanthine + hydrogen peroxide | intracellular | 1.17.1.4, 1.17.3.2, 1.2.3.11 | XDH | -
Xanthosine:orthophosphate ribosyltransferase | 9H-xanthine + alpha-D-ribose 1-phosphate(2-) ⇌ xanthosine + phosphate | intracellular | 2.4.2.-, 2.4.2.1 | PNP | -
Xanthosine 5'-phosphate phosphohydrolase | H2O + 5'-xanthylate(2-) ⇌ xanthosine + phosphate | intracellular | 3.1.3.5 | NT5C2 or NT5E or NT5M or NT5C1A or NT5C1B or NT5C or NT5C3A | -
XMP:pyrophosphate phosphoribosyltransferase | 9H-xanthine + 5-phosphoribosyl diphosphate ⇌ diphosphate(3-) + 5'-xanthylate(2-) | intracellular | 2.4.2.22, 2.4.2.8 | HPRT1 | -
AMP:diphosphate phospho-D-ribosyltransferase | adenine + 5-phosphoribosyl diphosphate ⇌ diphosphate(3-) + AMP | intracellular | 2.4.2.7, 2.4.2.8 | APRT or APRT | -
GMP:diphosphate 5-phospho-alpha-D-ribosyltransferase | guanine + 5-phosphoribosyl diphosphate ⇌ diphosphate(3-) + GMP(3-) | intracellular | 2.4.2.22, 2.4.2.7, 2.4.2.8 | HPRT1 or APRT or APRT | -
Guanosine 5'-monophosphate phosphohydrolase | guanosine + phosphate ⇌ GMP(3-) + H2O | intracellular | 3.1.3.1, 3.1.3.2, 3.1.3.25, 3.1.3.31, 3.1.3.5, 3.1.3.6, 3.6.1.11 | NT5C2 or NT5E or NT5M or NT5C1A or NT5C1B or NT5C or NT5C3A | -
ATP:GMP phosphotransferase | H(+) + GMP(3-) + ATP ⇌ GDP(2-) + ADP | intracellular | 2.7.4.8 | GUK1 | -
guanosine-3',5'-bis(diphosphate) 3'-diphosphohydrolase | H(+) + guanosine 3',5'-bis(diphosphate) + H2O ⇌ diphosphate(3-) + GDP(2-) | intracellular | 3.1.7.2 | HDDC3 | -
GTP phosphohydrolase | H(+) + H2O + GTP ⇌ H(+) + GDP(2-) + phosphate | intracellular | 3.6.1.15, 3.6.1.3, 3.6.1.5, 3.6.5.-, 3.6.5.1, 3.6.5.2, 3.6.5.3, 3.6.5.4, 3.6.5.5, 3.6.5.6, 3.6.5.n1 | ENTPD8 or ENTPD3 or ENTPD1 | -
ATP:GDP phosphotransferase | H(+) + GTP + ADP ⇌ ATP + GDP(2-) | intracellular | 2.7.4.6, 2.7.4.8 | NME1 or NME7 or NME4 or NME3 or NME6 or NME5 or NME2 or PKM or PKLR | -
GTP diphosphate-lyase (cyclizing; 3',5'-cyclic-GMP-forming) | diphosphate(3-) + 3',5'-cyclic GMP(1-) ⇌ GTP | intracellular | 4.6.1.1, 4.6.1.2 | NPR1 or NPR2 or GUCY1A2 or LOC100625149 or GUCY2D or GUCY2C or GUCY1B1 or GUCY1A1 or ADCY4 or ADCY5 or ADCY10 or ADCY8 or ADCY3 or ADCY2 or ADCY6 or ADCY7 or ADCY8 or ADCY1 or ADCY9 or LOC100737927 or ADCY8 | -
Deoxyguanosine 5'-triphosphate:DNA deoxynucleotidyltransferase (DNA-directed) | diphosphate(3-) + DNA ⇌ dGTP(3-) + DNA | intracellular | 2.7.7.7 | PRIM2 or POLA1 or PRIM1 or POLA2 or POLD2 or 100515619 or POLE3 or POLE4 or POLE2 or POLD1 or POLE or POLD3 or POLD4 or POLG or REV3L or REV3L | -
ATP:dGDP phosphotransferase | H(+) + ATP + dGDP ⇌ dGTP(3-) + ADP | intracellular | 2.7.4.6 | NME1 or NME7 or NME4 or NME3 or NME6 or NME5 or NME2 or PKM or PKLR | -
dGTP:pyruvate 2-O-phosphotransferase | pyruvate + dGTP(3-) ⇌ H(+) + dGDP + phosphoenolpyruvate | intracellular | 2.7.1.40 | PKM or PKLR or NME1 or NME7 or NME4 or NME3 or NME6 or NME5 or NME2 | -
ATP:sulfate adenylyltransferase | H(+) + ATP + sulfate ⇌ diphosphate(3-) + adenosine 5'-phosphosulfate | intracellular | 2.7.7.4 | PAPSS2 | -
ATP:adenylylsulfate 3'-phosphotransferase | H(+) + 3'-phosphoadenosine-5'-phosphosulfate + ADP ⇌ adenosine 5'-phosphosulfate + ATP | intracellular | 2.7.1.25 | PAPSS2 or BPNT2 or BPNT1 | -
GTP diphosphohydrolase (diphosphate-forming) | H2O + GTP ⇌ H(+) + diphosphate(3-) + GMP(3-) | intracellular | 3.5.4.25, 3.6.1.19, 3.6.1.55, 3.6.1.8, 3.6.1.9 | 100739128 | -
Guanosine 3',5'-cyclic phosphate 5'-nucleotidohydrolase | H2O + 3',5'-cyclic GMP(1-) ⇌ H(+) + GMP(3-) | intracellular | 3.1.4.17, 3.1.4.35 | PDE4B or PDE4D or PDE2A or PDE7B or PDE11A or PDE7A or PDE9A or PDE1A or PDE10A or PDE6H or PDE6C or PDE8A or PDE6A or PDE3B or PDE1B or PDE8B or PDE1C or PDE1B or PDE6B or PDE6B or PDE6D or PDE2A or PDE11A or PDE3A or PDE4A or PDE5A | -
P1,P4-bis(5'-guanosyl)-tetraphosphate guanylylhydrolase | 2 H(+) + GMP(3-) + GTP ⇌ P(1),P(4)-bis(5'-guanosyl) tetraphosphate(4-) + H2O | intracellular | 3.6.1.17 | NUDT2 | -
XTP pyrophosphohydrolase | H(+) + diphosphate(3-) + 5'-xanthylate(2-) ⇌ XTP(3-) + H2O | intracellular | 3.6.1.-, 3.6.1.19 | 100739128 | -
P1,P4-Bis(5'-nucleosyl)-tetraphosphate nucleotidohydrolase | H2O + XppppX ⇌ H(+) + XTP(3-) + 5'-xanthylate(2-) | intracellular | 3.6.1.17 | NUDT2 | -
2'-Deoxyinosine-5'-triphosphate pyrophosphohydrolase | dITP + H2O ⇌ H(+) + diphosphate(3-) + dIMP | intracellular | 3.6.1.-, 3.6.1.19 | 100739128 | -
dIDP + H2O <=> 2'-Deoxyinosine 5'-phosphate + Orthophosphate | dIDP + H2O ⇌ dIMP + phosphate | intracellular | 3.6.1.64 | NUDT16 | -
1-(5'-Phosphoribosyl)-5-amino-4-imidazolecarboxamide:pyrophosphate phosphoribosyltransferase | 5-phosphoribosyl diphosphate + 5-amino-4-imidazolecarboxyamide ⇌ diphosphate(3-) + 5-amino-1-(5-phospho-D-ribosyl)imidazole-4-carboxamide(2-) | intracellular | 2.4.2.7 | APRT or APRT | -
1-(5'-Phosphoribosyl)-5-amino-4-(N-succinocarboxamide)-imidazole AMP-lyase | (2S)-2-[5-amino-1-(5-O-phosphonato-beta-D-ribosyl)imidazole-4-carboxamido]succinate ⇌ 5-amino-1-(5-phospho-D-ribosyl)imidazole-4-carboxamide(2-) + fumarate(2-) | intracellular | 4.3.2.2 | ADSL | -
hypoxanthine:NAD+ oxidoreductase | H2O + hypoxanthine + NAD(+) ⇌ H(+) + NADH(2-) + 9H-xanthine | intracellular | 1.1.1.204, 1.17.1.4 | XDH | -
xanthine:NAD+ oxidoreductase | H(+) + NADH(2-) + 7,9-dihydro-1H-purine-2,6,8(3H)-trione ⇌ 9H-xanthine + H2O + NAD(+) | intracellular | 1.1.1.204, 1.17.1.4 | XDH | -
urate,NADH:oxygen oxidoreductase (5-hydroxyisourate forming) | H(+) + NADH(2-) + dioxygen + 7,9-dihydro-1H-purine-2,6,8(3H)-trione ⇌ 5-hydroxyisouric acid + H2O + NAD(+) | intracellular | 1.14.13.113 | UOX | -
Urate:oxygen oxidoreductase | H2O + dioxygen + 7,9-dihydro-1H-purine-2,6,8(3H)-trione ⇌ 5-hydroxyisouric acid + hydrogen peroxide | intracellular | 1.7.3.3 | UOX | -
5-hydroxyisourate amidohydrolase | H(+) + 5-hydroxy-2-oxo-4-ureido-2,5-dihydro-1H-imidazole-5-carboxylate ⇌ 5-hydroxyisouric acid + H2O | intracellular | 3.5.2.17 | 100522550 | -
Deoxyadenosine:orthophosphate ribosyltransferase | adenine + 2-deoxy-alpha-D-ribose 1-phosphate(2-) ⇌ 2'-deoxyadenosine + phosphate | intracellular | 2.4.2.1, 2.4.2.4 | PNP | -
ATP:deoxyadenosine 5'-phosphotransferase | H(+) + dAMP + ADP ⇌ ATP + 2'-deoxyadenosine | intracellular | 2.7.1.74, 2.7.1.76 | NT5C2 or NT5E or NT5M or NT5C1A or NT5C1B or NT5C or NT5C3A | -
ATP:D-ribose-5-phosphate diphosphotransferase | H(+) + AMP + 5-phosphoribosyl diphosphate ⇌ ATP + D-ribose 5-phosphate | intracellular | 2.7.6.1 | PRPS2 or PRPS1 | -
D-Ribose 1,5-phosphomutase | alpha-D-ribose 1-phosphate(2-) ⇌ D-ribose 5-phosphate | intracellular | 5.4.2.2, 5.4.2.7 | PGM2 or PGM1 | -
ADP-ribose ribophosphohydrolase | H2O + ADP-D-ribose ⇌ 2 H(+) + AMP + D-ribose 5-phosphate | intracellular | 3.6.1.-, 3.6.1.13, 3.6.1.21, 3.6.1.53 | NUDT5 or ADPRM or NUDT9 | -
1-(5-Phosphoribosyl)-5-amino-4-carboxyimidazole:L-aspartate ligase (ADP-forming) | H(+) + (2S)-2-[5-amino-1-(5-O-phosphonato-beta-D-ribosyl)imidazole-4-carboxamido]succinate + ADP + phosphate ⇌ ATP + L-aspartate(1-) + 5-amino-1-(5-phosphonato-D-ribosyl)imidazole-4-carboxylate | intracellular | 6.3.2.6 | PAICS | -
ATP phosphohydrolase | H2O + ATP ⇌ H(+) + ADP + phosphate | intracellular | 3.6.3.6 | ENTPD8 or ENTPD3 or ENTPD1 or NTPCR | -
ATP:ADP phosphatransferase | ATP + ADP ⇌ ATP + ADP | intracellular | 2.4.2.12, 2.7.4.6, 3.6.4.10 | NME1 or NME7 or NME4 or NME3 or NME6 or NME5 or NME2 or PKM or PKLR | -
ADP phosphohydrolase | H2O + ADP ⇌ H(+) + AMP + phosphate | intracellular | 3.1.3.1, 3.1.3.10, 3.1.3.2, 3.1.3.26, 3.1.3.31, 3.1.3.49, 3.1.3.8, 3.1.4.1, 3.1.4.16, 3.1.4.37, 3.6.1.1, 3.6.1.15, 3.6.1.18, 3.6.1.22, 3.6.1.42, 3.6.1.5, 3.6.1.53, 3.6.1.6, 3.6.1.9, 3.6.3.32, 3.6.4.2, 3.6.4.9 | ENTPD8 or ENTPD3 or ENTPD1 | -
ATP:AMP phosphotransferase | AMP + ATP ⇌ 2 ADP | intracellular | 2.7.4.3 | AK7 or AK1 or AK2 or AK4 or AK4 or AK5 | -
ATP:adenosine 5'-phosphotransferase | H(+) + AMP + ADP ⇌ adenosine + ATP | intracellular | 2.7.1.20, 2.7.1.74 | ADK or DCK or NT5C2 or NT5E or NT5M or NT5C1A or NT5C1B or NT5C or NT5C3A | -
Adenosine 5'-monophosphate phosphohydrolase | adenosine + phosphate ⇌ AMP + H2O | intracellular | 3.1.3.1, 3.1.3.2, 3.1.3.31, 3.1.3.5, 3.1.3.6, 3.6.1.11, 3.6.1.5, 3.6.1.9 | NT5C2 or NT5E or NT5M or NT5C1A or NT5C1B or NT5C or NT5C3A or ADK or DCK | -
Adenosine:phosphate alpha-D-ribosyltransferase | adenosine + phosphate ⇌ adenine + alpha-D-ribose 1-phosphate(2-) | intracellular | 2.4.2.1, 2.4.2.28 | PNP | -
Adenosine ribohydrolase | H2O + adenosine ⇌ adenine + beta-D-ribose | intracellular | 3.2.2.1, 3.2.2.7, 3.2.2.8 | PNP | -
guanosine:phosphate alpha-D-ribosyltransferase | guanine + alpha-D-ribose 1-phosphate(2-) ⇌ guanosine + phosphate | intracellular | 2.4.2.1, 2.4.2.15 | PNP | -
Allantoate amidinohydrolase | H2O + allantoate ⇌ urea + (-)-ureidoglycolate | intracellular | 3.5.3.4 | ALLC | -
guanosine 3'-diphosphate 5'-triphosphate 5'-phosphohydrolase | 2 H(+) + guanosine 3',5'-bis(diphosphate) + phosphate ⇌ H(+) + guanosine 3'-diphosphate 5'-triphosphate + H2O | intracellular | 3.6.1.11, 3.6.1.40 | PRUNE1 | -
3'-phosphoadenylyl-sulfate sulfohydrolase | H2O + 3'-phosphoadenosine-5'-phosphosulfate ⇌ 2 H(+) + adenosine 3',5'-bisphosphate + sulfate | intracellular | 2.8.2.-, 3.6.1.9, 3.6.2.2 | ENPP1 or ENPP3 | -
P1,P4-bis(5'-adenosyl)-tetraphosphate adenylohydrolase | 2 H(+) + AMP + ATP ⇌ P(1),P(4)-bis(5'-adenosyl) tetraphosphate(4-) + H2O | intracellular | 3.6.1.17, 3.6.1.61 | NUDT2 | -
ATP:dIDP phosphotransferase | dIDP + ATP ⇌ dITP + ADP | intracellular | 2.7.4.6 | NME1 or NME7 or NME4 or NME3 or NME6 or NME5 or NME2 | -
P1,P3-bis(5'-adenosyl)-triphosphate adenylohydrolase | H2O + P(1),P(3)-bis(5'-adenosyl) triphosphate(4-) ⇌ 2 H(+) + AMP + ADP | intracellular | 3.6.1.29 | FHIT | -
ATP:IDP phosphotransferase | H(+) + ATP + IDP ⇌ ITP(3-) + ADP | intracellular | 2.7.4.6 | NME1 or NME7 or NME4 or NME3 or NME6 or NME5 or NME2 | -
ITP phosphohydrolase | H2O + ITP(3-) ⇌ H(+) + phosphate + IDP | intracellular | 3.1.3.2, 3.6.1.15, 3.6.1.28, 3.6.1.3, 3.6.1.5, 3.6.1.6, 3.6.1.9, 3.6.4.1, 3.6.4.13, 3.6.4.2, 3.6.4.8, 3.6.4.9, 3.6.5.3, 3.6.5.6 | ENTPD8 or ENTPD3 or ENTPD1 | -

Subsystem: Purine metabolism